Biosynthesis of amino acids - Orrella daihaiensis
KEGG pathway odh01230
Organism: Orrella daihaiensis (Prokaryotes > Bacteria > Betaproteobacteria > Orrella)
Projected from a reference pathway through KEGG orthologs, so not all of it need apply to this organism.
Only part of this genome's gene assignments is listed here.
Class: Pathway map

Valine/isoleucine biosynthesis, pyruvate => valine / 2-oxobutanoate => isoleucine (module M00019, complete in this genome):
(1) Pyruvate => (S)-2-Acetolactate. (S)-2-Acetolactate + CO2 <=> 2 Pyruvate (R00226, EC 2.2.1.6). Catalysed by acetolactate synthase I/II/III large subunit: DHf2319_03580, DHf2319_04315, DHf2319_08840, DHf2319_10590, alsS (DHf2319_12010); acetolactate synthase I/III small subunit: ilvN (DHf2319_03585).
(2) (S)-2-Acetolactate <=> 3-Hydroxy-3-methyl-2-oxobutanoic acid (R05071, EC 1.1.1.86). Catalysed by ketol-acid reductoisomerase: ilvC (DHf2319_03590).
(3) 3-Hydroxy-3-methyl-2-oxobutanoic acid => (R)-2,3-Dihydroxy-3-methylbutanoate. (R)-2,3-Dihydroxy-3-methylbutanoate + NADP+ <=> 3-Hydroxy-3-methyl-2-oxobutanoic acid + NADPH + H+ (R04440, EC 1.1.1.86). Catalysed by ketol-acid reductoisomerase: ilvC.
* Alternative to steps 2-3: (S)-2-Acetolactate => (R)-2,3-Dihydroxy-3-methylbutanoate. (R)-2,3-Dihydroxy-3-methylbutanoate + NADP+ <=> (S)-2-Acetolactate + NADPH + H+ (R04439, EC 1.1.1.86). Catalysed by ketol-acid reductoisomerase: ilvC.
(4) (R)-2,3-Dihydroxy-3-methylbutanoate => 3-Methyl-2-oxobutanoic acid. (R)-2,3-Dihydroxy-3-methylbutanoate <=> 3-Methyl-2-oxobutanoic acid + H2O (R04441, EC 4.2.1.9). Catalysed by dihydroxy-acid dehydratase: ilvD (DHf2319_02545).
(5) 3-Methyl-2-oxobutanoic acid <=> L-Valine. L-Valine + 2-Oxoglutarate <=> 3-Methyl-2-oxobutanoic acid + L-Glutamate (R01214, EC 2.6.1.42). Catalysed by branched-chain amino acid aminotransferase: DHf2319_00465.
(6) New starting compound: 2-Oxobutanoate => (S)-2-Aceto-2-hydroxybutanoate. Pyruvate + 2-Oxobutanoate <=> (S)-2-Aceto-2-hydroxybutanoate + CO2 (R08648, EC 2.2.1.6). Catalysed by acetolactate synthase I/II/III large subunit: DHf2319_03580, DHf2319_04315, DHf2319_08840, DHf2319_10590, alsS; acetolactate synthase I/III small subunit: ilvN.
(7) (S)-2-Aceto-2-hydroxybutanoate <=> (R)-3-Hydroxy-3-methyl-2-oxopentanoate (R05069, EC 1.1.1.86). Catalysed by ketol-acid reductoisomerase: ilvC.
(8) (R)-3-Hydroxy-3-methyl-2-oxopentanoate => (R)-2,3-Dihydroxy-3-methylpentanoate. (R)-2,3-Dihydroxy-3-methylpentanoate + NADP+ <=> (R)-3-Hydroxy-3-methyl-2-oxopentanoate + NADPH + H+ (R05068, EC 1.1.1.86). Catalysed by ketol-acid reductoisomerase: ilvC.
(9) (R)-2,3-Dihydroxy-3-methylpentanoate => (S)-3-Methyl-2-oxopentanoic acid. (R)-2,3-Dihydroxy-3-methylpentanoate <=> (S)-3-Methyl-2-oxopentanoic acid + H2O (R05070, EC 4.2.1.9). Catalysed by dihydroxy-acid dehydratase: ilvD.
(10) (S)-3-Methyl-2-oxopentanoic acid <=> L-Isoleucine. L-Isoleucine + 2-Oxoglutarate <=> (S)-3-Methyl-2-oxopentanoic acid + L-Glutamate (R02199, EC 2.6.1.42). Catalysed by branched-chain amino acid aminotransferase: DHf2319_00465.

Lysine biosynthesis, succinyl-DAP pathway, aspartate => lysine (module M00016, complete in this genome):
(1) L-Aspartate => 4-Phospho-L-aspartate. ATP + L-Aspartate <=> ADP + 4-Phospho-L-aspartate (R00480, EC 2.7.2.4). Catalysed by aspartate kinase: DHf2319_04610.
(2) 4-Phospho-L-aspartate => L-Aspartate 4-semialdehyde. L-Aspartate 4-semialdehyde + Orthophosphate + NADP+ <=> 4-Phospho-L-aspartate + NADPH + H+ (R02291, EC 1.2.1.11). Catalysed by aspartate-semialdehyde dehydrogenase: asd (DHf2319_07940).
(3) L-Aspartate 4-semialdehyde => (2S,4S)-4-Hydroxy-2,3,4,5-tetrahydrodipicolinate. L-Aspartate 4-semialdehyde + Pyruvate <=> (2S,4S)-4-Hydroxy-2,3,4,5-tetrahydrodipicolinate + H2O (R10147, EC 4.3.3.7). Catalysed by 4-hydroxy-tetrahydrodipicolinate synthase: DHf2319_04415, DHf2319_11070.
(4) (2S,4S)-4-Hydroxy-2,3,4,5-tetrahydrodipicolinate => 2,3,4,5-Tetrahydrodipicolinate. 2,3,4,5-Tetrahydrodipicolinate + NAD+ + H2O <=> (2S,4S)-4-Hydroxy-2,3,4,5-tetrahydrodipicolinate + NADH + H+ (R04198, EC 1.17.1.8). Catalysed by 4-hydroxy-tetrahydrodipicolinate reductase: dapB (DHf2319_05850). Alternatively: 2,3,4,5-Tetrahydrodipicolinate + NADP+ + H2O <=> (2S,4S)-4-Hydroxy-2,3,4,5-tetrahydrodipicolinate + NADPH + H+ (R04199, EC 1.17.1.8). Catalysed by 4-hydroxy-tetrahydrodipicolinate reductase: dapB.
(5) 2,3,4,5-Tetrahydrodipicolinate => N-Succinyl-2-L-amino-6-oxoheptanedioate. Succinyl-CoA + 2,3,4,5-Tetrahydrodipicolinate + H2O <=> CoA + N-Succinyl-2-L-amino-6-oxoheptanedioate (R04365, EC 2.3.1.117). Catalysed by 2,3,4,5-tetrahydropyridine-2,6-dicarboxylate N-succinyltransferase: dapD (DHf2319_07080).
(6) N-Succinyl-2-L-amino-6-oxoheptanedioate => N-Succinyl-LL-2,6-diaminoheptanedioate. N-Succinyl-LL-2,6-diaminoheptanedioate + 2-Oxoglutarate <=> N-Succinyl-2-L-amino-6-oxoheptanedioate + L-Glutamate (R04475, EC 2.6.1.17). Catalysed by acetylornithine/N-succinyldiaminopimelate aminotransferase: DHf2319_06920; N-succinyldiaminopimelate aminotransferase: DHf2319_07085.
(7) N-Succinyl-LL-2,6-diaminoheptanedioate => LL-2,6-Diaminoheptanedioate. N-Succinyl-LL-2,6-diaminoheptanedioate + H2O <=> Succinate + LL-2,6-Diaminoheptanedioate (R02734, EC 3.5.1.18). Catalysed by succinyl-diaminopimelate desuccinylase: dapE (DHf2319_07075).
(8) LL-2,6-Diaminoheptanedioate <=> meso-2,6-Diaminoheptanedioate (R02735, EC 5.1.1.7). Catalysed by diaminopimelate epimerase: dapF (DHf2319_13060).
(9) meso-2,6-Diaminoheptanedioate => L-Lysine. meso-2,6-Diaminoheptanedioate <=> L-Lysine + CO2 (R00451, EC 4.1.1.20). Catalysed by diaminopimelate decarboxylase: lysA (DHf2319_00550).

Histidine biosynthesis, PRPP => histidine (module M00026, complete in this genome):
(1) 5-Phospho-alpha-D-ribose 1-diphosphate => 1-(5-Phospho-D-ribosyl)-ATP. 1-(5-Phospho-D-ribosyl)-ATP + Diphosphate <=> ATP + 5-Phospho-alpha-D-ribose 1-diphosphate (R01071, EC 2.4.2.17). Catalysed by ATP phosphoribosyltransferase: DHf2319_01340.
(2) 1-(5-Phospho-D-ribosyl)-ATP => Phosphoribosyl-AMP. 1-(5-Phospho-D-ribosyl)-ATP + H2O <=> Phosphoribosyl-AMP + Diphosphate (R04035, EC 3.6.1.31). Catalysed by phosphoribosyl-ATP pyrophosphohydrolase: DHf2319_01375.
(3) Phosphoribosyl-AMP => 5-(5-Phospho-D-ribosylaminoformimino)-1-(5-phosphoribosyl)-imidazole-4-carboxamide. Phosphoribosyl-AMP + H2O <=> 5-(5-Phospho-D-ribosylaminoformimino)-1-(5-phosphoribosyl)-imidazole-4-carboxamide (R04037, EC 3.5.4.19). Catalysed by phosphoribosyl-AMP cyclohydrolase: hisI (DHf2319_01370).
(4) 5-(5-Phospho-D-ribosylaminoformimino)-1-(5-phosphoribosyl)-imidazole-4-carboxamide <=> N-(5'-Phospho-D-1'-ribulosylformimino)-5-amino-1-(5''-phospho-D-ribosyl)-4-imidazolecarboxamide (R04640, EC 5.3.1.16). Catalysed by phosphoribosylformimino-5-aminoimidazole carboxamide ribotide isomerase: hisA (DHf2319_01360).
(5) N-(5'-Phospho-D-1'-ribulosylformimino)-5-amino-1-(5''-phospho-D-ribosyl)-4-imidazolecarboxamide => D-erythro-1-(Imidazol-4-yl)glycerol 3-phosphate. N-(5'-Phospho-D-1'-ribulosylformimino)-5-amino-1-(5''-phospho-D-ribosyl)-4-imidazolecarboxamide + L-Glutamine <=> D-erythro-1-(Imidazol-4-yl)glycerol 3-phosphate + 1-(5'-Phosphoribosyl)-5-amino-4-imidazolecarboxamide + L-Glutamate (R04558, EC 4.3.2.10). Catalysed by imidazole glycerol-phosphate synthase subunit HisF: hisF (DHf2319_01365); imidazole glycerol-phosphate synthase subunit HisH: hisH (DHf2319_01355).
(6) D-erythro-1-(Imidazol-4-yl)glycerol 3-phosphate => 3-(Imidazol-4-yl)-2-oxopropyl phosphate. D-erythro-1-(Imidazol-4-yl)glycerol 3-phosphate <=> 3-(Imidazol-4-yl)-2-oxopropyl phosphate + H2O (R03457, EC 4.2.1.19). Catalysed by imidazoleglycerol-phosphate dehydratase: hisB (DHf2319_01350).
(7) 3-(Imidazol-4-yl)-2-oxopropyl phosphate => L-Histidinol phosphate. L-Histidinol phosphate + 2-Oxoglutarate <=> 3-(Imidazol-4-yl)-2-oxopropyl phosphate + L-Glutamate (R03243, EC 2.6.1.9). Catalysed by histidinol-phosphate aminotransferase: DHf2319_05045, DHf2319_10195.
(8) L-Histidinol phosphate => L-Histidinol. L-Histidinol phosphate + H2O <=> L-Histidinol + Orthophosphate (R03013, EC 3.1.3.15). Catalysed by histidinol-phosphatase: DHf2319_10935.
(9) L-Histidinol => L-Histidinal. L-Histidinol + NAD+ <=> L-Histidinal + NADH + H+ (R03012, EC 1.1.1.23). Catalysed by histidinol dehydrogenase: hisD (DHf2319_01345).
(10) L-Histidinal => L-Histidine. L-Histidinal + H2O + NAD+ <=> L-Histidine + NADH + H+ (R01163, EC 1.1.1.23). Catalysed by histidinol dehydrogenase: hisD.

Shikimate pathway, phosphoenolpyruvate + erythrose-4P => chorismate (module M00022, complete in this genome):
(1) Phosphoenolpyruvate + D-Erythrose 4-phosphate => 2-Dehydro-3-deoxy-D-arabino-heptonate 7-phosphate. Phosphoenolpyruvate + D-Erythrose 4-phosphate + H2O <=> 2-Dehydro-3-deoxy-D-arabino-heptonate 7-phosphate + Orthophosphate (R01826, EC 2.5.1.54). Catalysed by 3-deoxy-7-phosphoheptulonate synthase: aroG (DHf2319_06730).
(2) 2-Dehydro-3-deoxy-D-arabino-heptonate 7-phosphate => 3-Dehydroquinate. 2-Dehydro-3-deoxy-D-arabino-heptonate 7-phosphate <=> 3-Dehydroquinate + Orthophosphate (R03083, EC 4.2.3.4). Catalysed by 3-dehydroquinate synthase: aroB (DHf2319_00525).
(3) 3-Dehydroquinate => 3-Dehydroshikimate. 3-Dehydroquinate <=> 3-Dehydroshikimate + H2O (R03084, EC 4.2.1.10). Catalysed by 3-dehydroquinate dehydratase II: aroQ (DHf2319_12190).
(4) 3-Dehydroshikimate => Shikimate. Shikimate + NADP+ <=> 3-Dehydroshikimate + NADPH + H+ (R02413, EC 1.1.1.25). Catalysed by shikimate dehydrogenase: aroE (DHf2319_12220).
(5) Shikimate => Shikimate 3-phosphate. ATP + Shikimate <=> ADP + Shikimate 3-phosphate (R02412, EC 2.7.1.71). Catalysed by shikimate kinase: DHf2319_00530.
(6) Shikimate 3-phosphate => 5-O-(1-Carboxyvinyl)-3-phosphoshikimate. Phosphoenolpyruvate + Shikimate 3-phosphate <=> Orthophosphate + 5-O-(1-Carboxyvinyl)-3-phosphoshikimate (R03460, EC 2.5.1.19). Catalysed by 3-phosphoshikimate 1-carboxyvinyltransferase: aroA (DHf2319_10185).
(7) 5-O-(1-Carboxyvinyl)-3-phosphoshikimate => Chorismate. 5-O-(1-Carboxyvinyl)-3-phosphoshikimate <=> Chorismate + Orthophosphate (R01714, EC 4.2.3.5). Catalysed by chorismate synthase: aroC (DHf2319_07960).

Tryptophan biosynthesis, chorismate => tryptophan (module M00023, complete in this genome):
(1) Chorismate => Anthranilate. Chorismate + Ammonia <=> Anthranilate + Pyruvate + H2O (R00985, EC 4.1.3.27). Catalysed by anthranilate synthase component I: DHf2319_12915; anthranilate synthase component II: DHf2319_12920. Alternatively: Chorismate + L-Glutamine <=> Anthranilate + Pyruvate + L-Glutamate (R00986, EC 4.1.3.27). Catalysed by anthranilate synthase component I: DHf2319_12915; anthranilate synthase component II: DHf2319_12920.
(2) Anthranilate => N-(5-Phospho-D-ribosyl)anthranilate. N-(5-Phospho-D-ribosyl)anthranilate + Diphosphate <=> Anthranilate + 5-Phospho-alpha-D-ribose 1-diphosphate (R01073, EC 2.4.2.18). Catalysed by anthranilate phosphoribosyltransferase: trpD (DHf2319_12925).
(3) N-(5-Phospho-D-ribosyl)anthranilate <=> 1-(2-Carboxyphenylamino)-1-deoxy-D-ribulose 5-phosphate (R03509, EC 5.3.1.24). Catalysed by phosphoribosylanthranilate isomerase: DHf2319_07925.
(4) 1-(2-Carboxyphenylamino)-1-deoxy-D-ribulose 5-phosphate => Indoleglycerol phosphate. 1-(2-Carboxyphenylamino)-1-deoxy-D-ribulose 5-phosphate <=> Indoleglycerol phosphate + CO2 + H2O (R03508, EC 4.1.1.48). Catalysed by indole-3-glycerol phosphate synthase: trpC (DHf2319_12930).
(5) Indoleglycerol phosphate => L-Tryptophan. L-Serine + Indoleglycerol phosphate <=> L-Tryptophan + D-Glyceraldehyde 3-phosphate + H2O (R02722, EC 4.2.1.20). Catalysed by tryptophan synthase alpha chain: DHf2319_08990; tryptophan synthase beta chain: trpB (DHf2319_08995).

Glycolysis, core module involving three-carbon compounds (module M00002, complete in this genome):
(1) Glycerone phosphate <=> D-Glyceraldehyde 3-phosphate. D-Glyceraldehyde 3-phosphate <=> Glycerone phosphate (R01015, EC 5.3.1.1). Catalysed by triosephosphate isomerase (TIM): DHf2319_03760.
(2) D-Glyceraldehyde 3-phosphate <=> 3-Phospho-D-glyceroyl phosphate. D-Glyceraldehyde 3-phosphate + Orthophosphate + NAD+ <=> 3-Phospho-D-glyceroyl phosphate + NADH + H+ (R01061, EC 1.2.1.12). Catalysed by glyceraldehyde 3-phosphate dehydrogenase (phosphorylating): gap (DHf2319_04255).
(3) 3-Phospho-D-glyceroyl phosphate <=> 3-Phospho-D-glycerate. ATP + 3-Phospho-D-glycerate <=> ADP + 3-Phospho-D-glyceroyl phosphate (R01512, EC 2.7.2.3). Catalysed by phosphoglycerate kinase: DHf2319_04260.
(4) 3-Phospho-D-glycerate <=> 2-Phospho-D-glycerate. 2-Phospho-D-glycerate <=> 3-Phospho-D-glycerate (R01518, EC 5.4.2.11). Catalysed by 2,3-bisphosphoglycerate-dependent phosphoglycerate mutase: gpmA (DHf2319_01530); 2,3-bisphosphoglycerate-dependent phosphoglycerate mutase: DHf2319_10815.
(5) 2-Phospho-D-glycerate <=> Phosphoenolpyruvate. 2-Phospho-D-glycerate <=> Phosphoenolpyruvate + H2O (R00658, EC 4.2.1.11). Catalysed by enolase 1/2/3: eno (DHf2319_08715).
(6) Phosphoenolpyruvate => Pyruvate. ATP + Pyruvate <=> ADP + Phosphoenolpyruvate (R00200, EC 2.7.1.40). Catalysed by pyruvate kinase: pyk (DHf2319_09880).

Threonine biosynthesis, aspartate => homoserine => threonine (module M00018, complete in this genome):
(1) L-Aspartate => 4-Phospho-L-aspartate. Reaction R00480 (DHf2319_04610), as in step 1 of module M00016.
(2) 4-Phospho-L-aspartate => L-Aspartate 4-semialdehyde. Reaction R02291 (asd), as in step 2 of module M00016.
(3) L-Aspartate 4-semialdehyde => L-Homoserine. L-Homoserine + NAD+ <=> L-Aspartate 4-semialdehyde + NADH + H+ (R01773, EC 1.1.1.3). Catalysed by homoserine dehydrogenase: DHf2319_08090. Alternatively: L-Homoserine + NADP+ <=> L-Aspartate 4-semialdehyde + NADPH + H+ (R01775, EC 1.1.1.3). Catalysed by homoserine dehydrogenase: DHf2319_08090.
(4) L-Homoserine => O-Phospho-L-homoserine. ATP + L-Homoserine <=> ADP + O-Phospho-L-homoserine (R01771, EC 2.7.1.39). Catalysed by homoserine kinase type II: DHf2319_07985.
(5) O-Phospho-L-homoserine => L-Threonine. O-Phospho-L-homoserine + H2O <=> L-Threonine + Orthophosphate (R01466, EC 4.2.3.1). Catalysed by threonine synthase: DHf2319_08085.

Ornithine biosynthesis, glutamate => ornithine (module M00028, complete in this genome):
(1) L-Glutamate => N-Acetyl-L-glutamate. Acetyl-CoA + L-Glutamate <=> CoA + N-Acetyl-L-glutamate (R00259, EC 2.3.1.1). Catalysed by glutamate N-acetyltransferase / amino-acid N-acetyltransferase: argJ (DHf2319_12285); amino-acid N-acetyltransferase: argA (DHf2319_06580).
(2) N-Acetyl-L-glutamate => N-Acetyl-L-glutamate 5-phosphate. ATP + N-Acetyl-L-glutamate <=> ADP + N-Acetyl-L-glutamate 5-phosphate (R02649, EC 2.7.2.8). Catalysed by acetylglutamate kinase: argB (DHf2319_01555).
(3) N-Acetyl-L-glutamate 5-phosphate => N-Acetyl-L-glutamate 5-semialdehyde. N-Acetyl-L-glutamate 5-semialdehyde + Orthophosphate + NADP+ <=> N-Acetyl-L-glutamate 5-phosphate + NADPH + H+ (R03443, EC 1.2.1.38). Catalysed by N-acetyl-gamma-glutamyl-phosphate reductase: DHf2319_12090.
(4) N-Acetyl-L-glutamate 5-semialdehyde => N-Acetylornithine. N-Acetylornithine + 2-Oxoglutarate <=> N-Acetyl-L-glutamate 5-semialdehyde + L-Glutamate (R02283, EC 2.6.1.11). Catalysed by acetylornithine/N-succinyldiaminopimelate aminotransferase: DHf2319_06920.
(5) N-Acetylornithine => L-Ornithine. N-Acetylornithine + L-Glutamate <=> L-Ornithine + N-Acetyl-L-glutamate (R02282, EC 2.3.1.35). Catalysed by glutamate N-acetyltransferase / amino-acid N-acetyltransferase: argJ.

Pentose phosphate pathway, non-oxidative phase, fructose-6P => ribose-5P (module M00007, complete in this genome):
(1) D-Fructose 6-phosphate + D-Glyceraldehyde 3-phosphate <=> D-Erythrose 4-phosphate + D-Xylulose 5-phosphate (R01067, EC 2.2.1.1). Catalysed by transketolase: tkt (DHf2319_04250).
(2) D-Erythrose 4-phosphate + D-Fructose 6-phosphate <=> Sedoheptulose 7-phosphate + D-Glyceraldehyde 3-phosphate. Sedoheptulose 7-phosphate + D-Glyceraldehyde 3-phosphate <=> D-Erythrose 4-phosphate + D-Fructose 6-phosphate (R08575, EC 2.2.1.2). Catalysed by transaldolase: tal (DHf2319_10835).
(3) Sedoheptulose 7-phosphate + D-Glyceraldehyde 3-phosphate <=> D-Ribose 5-phosphate + D-Xylulose 5-phosphate (R01641, EC 2.2.1.1). Catalysed by transketolase: tkt.
(4) D-Xylulose 5-phosphate <=> D-Ribulose 5-phosphate. D-Ribulose 5-phosphate <=> D-Xylulose 5-phosphate (R01529, EC 5.1.3.1). Catalysed by ribulose-phosphate 3-epimerase: rpe (DHf2319_12905).
(5) D-Ribulose 5-phosphate <=> D-Ribose 5-phosphate. D-Ribose 5-phosphate <=> D-Ribulose 5-phosphate (R01056, EC 5.3.1.6). Catalysed by ribose 5-phosphate isomerase A: rpiA (DHf2319_06565).

Serine biosynthesis, glycerate-3P => serine (module M00020, complete in this genome):
(1) 3-Phospho-D-glycerate <=> 3-Phosphonooxypyruvate. 3-Phospho-D-glycerate + NAD+ <=> 3-Phosphonooxypyruvate + NADH + H+ (R01513, EC 1.1.1.95). Catalysed by D-3-phosphoglycerate dehydrogenase / 2-oxoglutarate reductase: DHf2319_01460, DHf2319_09680, serA (DHf2319_09975), DHf2319_10440.
(2) 3-Phosphonooxypyruvate <=> O-Phospho-L-serine. O-Phospho-L-serine + 2-Oxoglutarate <=> 3-Phosphonooxypyruvate + L-Glutamate (R04173, EC 2.6.1.52). Catalysed by phosphoserine aminotransferase: serC (DHf2319_10205).
(3) O-Phospho-L-serine => L-Serine. O-Phospho-L-serine + H2O <=> L-Serine + Orthophosphate (R00582, EC 3.1.3.3). Catalysed by phosphoserine phosphatase: serB (DHf2319_03865).

Phenylalanine biosynthesis, chorismate => phenylpyruvate => phenylalanine (module M00024, complete in this genome):
(1) Chorismate <=> Prephenate (R01715, EC 5.4.99.5). Catalysed by chorismate mutase / prephenate dehydratase: pheA (DHf2319_10200).
(2) Prephenate => Phenylpyruvate. Prephenate <=> Phenylpyruvate + H2O + CO2 (R01373, EC 4.2.1.51). Catalysed by chorismate mutase / prephenate dehydratase: pheA.
(3) Phenylpyruvate => L-Phenylalanine. L-Phenylalanine + 2-Oxoglutarate <=> Phenylpyruvate + L-Glutamate (R00694, EC 2.6.1.57, 2.6.1.9). Catalysed by histidinol-phosphate aminotransferase: DHf2319_05045, DHf2319_10195; aromatic-amino-acid transaminase: DHf2319_07125.

Tyrosine biosynthesis, chorismate => HPP => tyrosine (module M00025, complete in this genome):
(1) Chorismate => Prephenate. Reaction R01715 (pheA), as in step 1 of module M00024.
(2) Prephenate => 3-(4-Hydroxyphenyl)pyruvate. Prephenate + NAD+ <=> 3-(4-Hydroxyphenyl)pyruvate + CO2 + NADH + H+ (R01728, EC 1.3.1.12). Catalysed by prephenate dehydrogenase: DHf2319_10190.
(3) 3-(4-Hydroxyphenyl)pyruvate => L-Tyrosine. L-Tyrosine + 2-Oxoglutarate <=> 3-(4-Hydroxyphenyl)pyruvate + L-Glutamate (R00734, EC 2.6.1.57, 2.6.1.9). Catalysed by histidinol-phosphate aminotransferase: DHf2319_05045, DHf2319_10195; aromatic-amino-acid transaminase: DHf2319_07125.

Citrate cycle, first carbon oxidation, oxaloacetate => 2-oxoglutarate (module M00010, complete in this genome):
(1) Oxaloacetate + Acetyl-CoA => Citrate. Citrate + CoA <=> Acetyl-CoA + H2O + Oxaloacetate (R00351, EC 2.3.3.1, 2.3.3.5). Catalysed by citrate synthase: DHf2319_01955, DHf2319_09240; 2-methylcitrate synthase: prpC (DHf2319_09285).
(2) Citrate => Isocitrate. Citrate <=> cis-Aconitate + H2O (R01325, EC 4.2.1.3). Catalysed by aconitate hydratase 2 / 2-methylisocitrate dehydratase: acnB (DHf2319_09305); aconitate hydratase A / 2-methylisocitrate dehydratase: acnA (DHf2319_09310). Then: Isocitrate <=> cis-Aconitate + H2O (R01900, EC 4.2.1.3). Catalysed by aconitate hydratase 2 / 2-methylisocitrate dehydratase: acnB; aconitate hydratase A / 2-methylisocitrate dehydratase: acnA. Alternatively: Citrate <=> Isocitrate (R01324, EC 4.2.1.3). Catalysed by aconitate hydratase 2 / 2-methylisocitrate dehydratase: acnB; aconitate hydratase A / 2-methylisocitrate dehydratase: acnA.
(3) Isocitrate => 2-Oxoglutarate. Isocitrate + NADP+ <=> Oxalosuccinate + NADPH + H+ (R01899, EC 1.1.1.42). Catalysed by isocitrate dehydrogenase: icd (DHf2319_05945), DHf2319_12680. Then: Oxalosuccinate <=> 2-Oxoglutarate + CO2 (R00268, EC 1.1.1.42). Catalysed by isocitrate dehydrogenase: icd, DHf2319_12680. Alternatively: Isocitrate + NADP+ <=> 2-Oxoglutarate + CO2 + NADPH + H+ (R00267, EC 1.1.1.42). Catalysed by isocitrate dehydrogenase: icd, DHf2319_12680.

Proline biosynthesis, glutamate => proline (module M00015, complete in this genome):
(1) L-Glutamate => L-Glutamyl 5-phosphate. ATP + L-Glutamate <=> ADP + L-Glutamyl 5-phosphate (R00239, EC 2.7.2.11). Catalysed by glutamate 5-kinase: DHf2319_01785.
(2) L-Glutamyl 5-phosphate => L-Glutamate 5-semialdehyde. L-Glutamate 5-semialdehyde + Orthophosphate + NADP+ <=> L-Glutamyl 5-phosphate + NADPH + H+ (R03313, EC 1.2.1.41). Catalysed by glutamate-5-semialdehyde dehydrogenase: DHf2319_08665.
(3) L-Glutamate 5-semialdehyde => (S)-1-Pyrroline-5-carboxylate. L-Glutamate 5-semialdehyde <=> (S)-1-Pyrroline-5-carboxylate + H2O (R03314). Non-enzymatic.
(4) (S)-1-Pyrroline-5-carboxylate => L-Proline. L-Proline + NADP+ <=> (S)-1-Pyrroline-5-carboxylate + NADPH + H+ (R01251, EC 1.5.1.2). Catalysed by pyrroline-5-carboxylate reductase: DHf2319_07485.

Arginine biosynthesis, ornithine => arginine (module M00844, complete in this genome):
(1) Carbamoyl phosphate + L-Ornithine => L-Citrulline. Carbamoyl phosphate + L-Ornithine <=> Orthophosphate + L-Citrulline (R01398, EC 2.1.3.3). Catalysed by ornithine carbamoyltransferase: argF (DHf2319_06915).
(2) L-Citrulline + L-Aspartate => N-(L-Arginino)succinate. ATP + L-Citrulline + L-Aspartate <=> AMP + Diphosphate + N-(L-Arginino)succinate (R01954, EC 6.3.4.5). Catalysed by argininosuccinate synthase: DHf2319_06910.
(3) N-(L-Arginino)succinate => L-Arginine + Fumarate. N-(L-Arginino)succinate <=> Fumarate + L-Arginine (R01086, EC 4.3.2.1). Catalysed by argininosuccinate lyase: argH (DHf2319_07315).

Methionine biosynthesis, aspartate => homoserine => methionine (module M00017, partly present):
(1) L-Aspartate => 4-Phospho-L-aspartate. Reaction R00480 (DHf2319_04610), as in step 1 of module M00016.
(2) 4-Phospho-L-aspartate => L-Aspartate 4-semialdehyde. Reaction R02291 (asd), as in step 2 of module M00016.
(3) L-Aspartate 4-semialdehyde => L-Homoserine. Reaction R01773 (DHf2319_08090), as in step 3 of module M00018. Alternatively: Reaction R01775 (DHf2319_08090), as in step 3 of module M00018.
(4) L-Homoserine => O-Succinyl-L-homoserine. Succinyl-CoA + L-Homoserine <=> CoA + O-Succinyl-L-homoserine (R01777, EC 2.3.1.46). Catalysed by homoserine O-acetyltransferase/O-succinyltransferase: DHf2319_09060, DHf2319_12445.
(5) O-Succinyl-L-homoserine => L-Cystathionine. Reaction R03260.
(6) From the product of step 3: L-Homoserine => O-Phospho-L-homoserine. Reaction R01771 (DHf2319_07985), as in step 4 of module M00018.
(7) O-Phospho-L-homoserine => L-Cystathionine. Reaction R13363.
(8) L-Cystathionine => L-Homocysteine. L-Cystathionine + H2O <=> L-Homocysteine + Ammonia + Pyruvate (R01286, EC 4.4.1.13). Catalysed by cysteine-S-conjugate beta-lyase: DHf2319_00985.
(9) L-Homocysteine => L-Methionine. 5-Methyltetrahydrofolate + L-Homocysteine <=> Tetrahydrofolate + L-Methionine (R00946, EC 2.1.1.13). Catalysed by 5-methyltetrahydrofolate--homocysteine methyltransferase: metH (DHf2319_01745). Alternatively: 5-Methyltetrahydropteroyltri-L-glutamate + L-Homocysteine <=> Tetrahydropteroyltri-L-glutamate + L-Methionine (R04405, EC 2.1.1.14). Catalysed by 5-methyltetrahydropteroyltriglutamate--homocysteine methyltransferase: DHf2319_11370.

Isoleucine biosynthesis, pyruvate => 2-oxobutanoate (module M00535, partly present):
(1) Pyruvate => (R)-2-Methylmalate. Reaction R07399.
(2) (R)-2-Methylmalate => 2-Methylmaleate. (R)-2-Methylmalate <=> 2-Methylmaleate + H2O (R03896, EC 4.2.1.35). Catalysed by 3-isopropylmalate/(R)-2-methylmalate dehydratase large subunit: leuC (DHf2319_07955), leuC (DHf2319_11165), leuC (DHf2319_11270); 3-isopropylmalate/(R)-2-methylmalate dehydratase small subunit: leuD (DHf2319_07950), leuD (DHf2319_11160), leuD (DHf2319_11265).
(3) 2-Methylmaleate => D-erythro-3-Methylmalate. 2-Methylmaleate + H2O <=> D-erythro-3-Methylmalate (R03898, EC 4.2.1.35). Catalysed by 3-isopropylmalate/(R)-2-methylmalate dehydratase large subunit: leuC; 3-isopropylmalate/(R)-2-methylmalate dehydratase small subunit: leuD.
(4) D-erythro-3-Methylmalate => 2-Oxobutanoate. 2-Oxobutanoate + CO2 + NADH + H+ <=> D-erythro-3-Methylmalate + NAD+ (R00994, EC 1.1.1.85). Catalysed by 3-isopropylmalate dehydrogenase: leuB (DHf2319_07945).

Formaldehyde assimilation, ribulose monophosphate pathway (module M00345, partly present):
(1) D-Ribulose 5-phosphate + Formaldehyde <=> D-arabino-Hex-3-ulose 6-phosphate. Reaction R05338.
(2) D-arabino-Hex-3-ulose 6-phosphate <=> D-Fructose 6-phosphate. Reaction R05339.
(3) D-Fructose 6-phosphate <=> D-Fructose 1,6-bisphosphate. ATP + D-Fructose 6-phosphate <=> ADP + D-Fructose 1,6-bisphosphate (R00756, EC 2.7.1.11). Catalysed by 6-phosphofructokinase 2: DHf2319_05590.
(4) D-Fructose 1,6-bisphosphate <=> D-Glyceraldehyde 3-phosphate. D-Fructose 1,6-bisphosphate <=> Glycerone phosphate + D-Glyceraldehyde 3-phosphate (R01068, EC 4.1.2.13). Catalysed by fructose-bisphosphate aldolase, class II: DHf2319_04285.

Further reactions:
* L-Threonine => 2-Oxobutanoate. L-Threonine <=> 2-Oxobutanoate + Ammonia (R00996, EC 4.3.1.19). Catalysed by threonine dehydratase: ilvA (DHf2319_01640).
* L-Methionine => S-Adenosyl-L-methionine. Orthophosphate + Diphosphate + S-Adenosyl-L-methionine <=> ATP + L-Methionine + H2O (R00177, EC 2.5.1.6). Catalysed by S-adenosylmethionine synthetase: DHf2319_13045.
* S-Adenosyl-L-homocysteine => S-Ribosyl-L-homocysteine. S-Adenosyl-L-homocysteine + H2O <=> S-Ribosyl-L-homocysteine + Adenine (R00194, EC 3.2.2.9). Catalysed by adenosylhomocysteine nucleosidase: DHf2319_11195.
* Prephenate => L-Arogenate. Oxaloacetate + L-Arogenate <=> L-Aspartate + Prephenate (R01731, EC 2.6.1.57). Catalysed by aromatic-amino-acid transaminase: DHf2319_07125.
* L-Arogenate => L-Phenylalanine. L-Arogenate <=> L-Phenylalanine + H2O + CO2 (R00691, EC 4.2.1.51). Catalysed by chorismate mutase / prephenate dehydratase: pheA.
* L-Serine => O-Acetyl-L-serine. L-Serine + Acetyl-CoA <=> O-Acetyl-L-serine + CoA (R00586, EC 2.3.1.30). Catalysed by serine O-acetyltransferase: cysE (DHf2319_04550).
* D-Ribose 5-phosphate => 5-Phospho-alpha-D-ribose 1-diphosphate. ATP + D-Ribose 5-phosphate <=> AMP + 5-Phospho-alpha-D-ribose 1-diphosphate (R01049, EC 2.7.6.1). Catalysed by ribose-phosphate pyrophosphokinase: DHf2319_02305.
* L-Aspartate 4-semialdehyde => L-2,4-Diaminobutanoate. L-Glutamate + L-Aspartate 4-semialdehyde <=> 2-Oxoglutarate + L-2,4-Diaminobutanoate (R06977, EC 2.6.1.76). Catalysed by diaminobutyrate-2-oxoglutarate transaminase: ectB (DHf2319_06810).
* 3-Methyl-2-oxobutanoic acid => alpha-Isopropylmalate. alpha-Isopropylmalate + CoA <=> Acetyl-CoA + 3-Methyl-2-oxobutanoic acid + H2O (R01213, EC 2.3.3.13). Catalysed by 2-isopropylmalate synthase: leuA (DHf2319_01055).
* alpha-Isopropylmalate => (2R,3S)-3-Isopropylmalate. (2R,3S)-3-Isopropylmalate <=> alpha-Isopropylmalate (R10170, EC 4.2.1.33). Catalysed by 3-isopropylmalate/(R)-2-methylmalate dehydratase large subunit: leuC; 3-isopropylmalate/(R)-2-methylmalate dehydratase small subunit: leuD.
* (2R,3S)-3-Isopropylmalate => 4-Methyl-2-oxopentanoate. (2R,3S)-3-Isopropylmalate + NAD+ <=> 4-Methyl-2-oxopentanoate + CO2 + NADH + H+ (R10052, EC 1.1.1.85). Catalysed by 3-isopropylmalate dehydrogenase: leuB.
* L-Glutamine => L-Glutamate. 2 L-Glutamate + NADP+ <=> L-Glutamine + 2-Oxoglutarate + NADPH + H+ (R00114, EC 1.4.1.13). Catalysed by glutamate synthase (NADPH) large chain: DHf2319_01285; glutamate synthase (NADPH) small chain: DHf2319_01290.
* Glycine <=> L-Serine. 5,10-Methylenetetrahydrofolate + Glycine + H2O <=> Tetrahydrofolate + L-Serine (R00945, EC 2.1.2.1). Catalysed by glycine hydroxymethyltransferase: DHf2319_12055.
* L-Serine => Pyruvate. L-Serine <=> Pyruvate + Ammonia (R00220, EC 4.3.1.19). Catalysed by threonine dehydratase: ilvA.
* (S)-1-Pyrroline-5-carboxylate => L-Proline. L-Proline + NAD+ <=> (S)-1-Pyrroline-5-carboxylate + NADH + H+ (R01248, EC 1.5.1.2). Catalysed by pyrroline-5-carboxylate reductase: DHf2319_07485.
* O-Acetyl-L-serine => S-Sulfo-L-cysteine. O-Acetyl-L-serine + Thiosulfate <=> S-Sulfo-L-cysteine + Acetate (R03132, EC 2.5.1.144). Catalysed by S-sulfo-L-cysteine synthase (O-acetyl-L-serine-dependent): cysM (DHf2319_10135).
* L-Histidinol => L-Histidine. L-Histidinol + 2 NAD+ + H2O <=> L-Histidine + 2 NADH + 2 H+ (R01158, EC 1.1.1.23). Catalysed by histidinol dehydrogenase: hisD.
* L-Leucine <=> 4-Methyl-2-oxopentanoate. L-Leucine + 2-Oxoglutarate <=> 4-Methyl-2-oxopentanoate + L-Glutamate (R01090, EC 2.6.1.42). Catalysed by branched-chain amino acid aminotransferase: DHf2319_00465.

Modules complete in this genome:
* Valine/isoleucine biosynthesis, pyruvate => valine / 2-oxobutanoate => isoleucine (M00019)
* Serine biosynthesis, glycerate-3P => serine (M00020)
* Cysteine biosynthesis, serine => cysteine (M00021)
* Shikimate pathway, phosphoenolpyruvate + erythrose-4P => chorismate (M00022)
* Tryptophan biosynthesis, chorismate => tryptophan (M00023)
* Phenylalanine biosynthesis, chorismate => phenylpyruvate => phenylalanine (M00024)
* Tyrosine biosynthesis, chorismate => HPP => tyrosine (M00025)
* Histidine biosynthesis, PRPP => histidine (M00026)
* Ornithine biosynthesis, glutamate => ornithine (M00028)
* Ectoine biosynthesis, aspartate => ectoine (M00033)
* Citrate cycle, first carbon oxidation, oxaloacetate => 2-oxoglutarate (M00010)
* Glycolysis, core module involving three-carbon compounds (M00002)
* PRPP biosynthesis, ribose-5P => PRPP (M00005)
* Pentose phosphate pathway, non-oxidative phase, fructose-6P => ribose-5P (M00007)
* Proline biosynthesis, glutamate => proline (M00015)
* Lysine biosynthesis, succinyl-DAP pathway, aspartate => lysine (M00016)
* Threonine biosynthesis, aspartate => homoserine => threonine (M00018)
* Isoleucine biosynthesis, threonine => 2-oxobutanoate => isoleucine (M00570)
* Leucine biosynthesis, 2-oxoisovalerate => 2-oxoisocaproate (M00432)
* Arginine biosynthesis, ornithine => arginine (M00844)
